AGORA2 Erysipelotrichaceae nov ERR2230108: Nucleotide salvage pathway
Organism: Erysipelotrichaceae nov ERR2230108
4 reactions and 4 genes.

- Adenine + 5-Phospho-alpha-D-ribose 1-diphosphate → AMP + Diphosphate in the cytosol. Adenine Phosphoribosyltransferase (EC 2.4.2.7, 2.4.2.8), encoded by ERR2230108.contigs.RAST.CDS.1404 or ERR2230108.contigs.RAST.CDS.268.
- Guanine + 5-Phospho-alpha-D-ribose 1-diphosphate → GMP + Diphosphate in the cytosol. Guanine Phosphoribosyltransferase (EC 2.4.2.22, 2.4.2.7, 2.4.2.8), encoded by ERR2230108.contigs.RAST.CDS.2786.
- Hypoxanthine + 5-Phospho-alpha-D-ribose 1-diphosphate → IMP + Diphosphate in the cytosol. Hypoxanthine Phosphoribosyltransferase (Hypoxanthine) (EC 2.4.2.8), encoded by ERR2230108.contigs.RAST.CDS.2786.
- 5-Phospho-alpha-D-ribose 1-diphosphate + uracil → Diphosphate + UMP in the cytosol. uracil phosphoribosyltransferase (EC 2.4.2.9), encoded by ERR2230108.contigs.RAST.CDS.1694 and unknown gene.